Polyketide sugar unit biosynthesis in Gloeobacter violaceus (strain PCC 7421)
Subsystem of Path2Models BMID000000141633, a genome-scale metabolic model of Gloeobacter violaceus (strain PCC 7421). It holds 4 reactions and 23 genes.
The model assigns no subsystems; reactions are grouped by the KEGG pathway of their KEGG reaction, so a group may be only a fragment of its pathway. Arrows are two-way because the pipeline did not curate directions.

1. dTDP-6-deoxy-L-talose:NADP+ 4-oxidoreductase, EC 1.1.1.133, 1.1.1.134
   H(+) + dTDP-4-dehydro-6-deoxy-L-mannose(2-) + NADPH <-> NADP(+) + dTDP-6-deoxy-beta-L-mannose  (intracellular)
   Genes: glr3121 or gvip447 or MetaCyc_GH9A_3276_MONOMER
   KEGG R02776, R02777

2. dTDP-4-dehydro-6-deoxy-D-glucose 3,5-epimerase, EC 5.1.3.13
   dTDP-4-dehydro-6-deoxy-L-mannose(2-) <-> dTDP-4-dehydro-6-deoxy-alpha-D-glucose  (intracellular)
   Genes: gvip050 or gvip304 or gvip503 or MetaCyc_GH9A_473_MONOMER or MetaCyc_GH9A_2231_MONOMER or MetaCyc_GH9A_3752_MONOMER
   KEGG R06514

3. dTDPglucose 4,6-hydro-lyase, EC 4.2.1.46
   H2O + dTDP-4-dehydro-6-deoxy-alpha-D-glucose <-> dTDP-alpha-D-glucose  (intracellular)
   Genes: gvip048 or gvip303 or gvip448 or gvip510 or MetaCyc_GH9A_471_MONOMER or MetaCyc_GH9A_2205_MONOMER or MetaCyc_GH9A_3277_MONOMER or MetaCyc_GH9A_3823_MONOMER
   KEGG R06513

4. dTTP:alpha-D-glucose-1-phosphate thymidylyltransferase, EC 2.7.7.24, 2.7.7.33
   H(+) + diphosphate(3-) + dTDP-alpha-D-glucose <-> H(+) + dTTP(3-) + alpha-D-glucose 1-phosphate(2-)  (intracellular)
   Genes: gll1783 or gvip049 or gvip449 or MetaCyc_GH9A_472_MONOMER or MetaCyc_GH9A_1806_MONOMER or MetaCyc_GH9A_3279_MONOMER
   KEGG R02328

Genes: glr3121, gvip447, MetaCyc_GH9A_3276_MONOMER, gvip050, gvip304, gvip503, MetaCyc_GH9A_473_MONOMER, MetaCyc_GH9A_2231_MONOMER, MetaCyc_GH9A_3752_MONOMER, gvip048, gvip303, gvip448, gvip510, MetaCyc_GH9A_471_MONOMER, MetaCyc_GH9A_2205_MONOMER, MetaCyc_GH9A_3277_MONOMER, MetaCyc_GH9A_3823_MONOMER, gll1783, gvip049, gvip449, MetaCyc_GH9A_472_MONOMER, MetaCyc_GH9A_1806_MONOMER, MetaCyc_GH9A_3279_MONOMER